Cardiolipin Biosynthesis CL(18:2(9Z,12Z)/16:1(9Z)/20:4(5Z,8Z,11Z,14Z)/16:1(9Z)) (SMP0079496, PW080512)

Organism: Bos taurus
Category: Metabolite Pathway / Metabolic
Propagated by homology from SMP0029298

Summary:
Cardiolipin (CL) is an important component of the inner mitochondrial membrane where it constitutes about 20% of the total lipid composition. It is essential for the optimal function of numerous enzymes that are involved in mitochondrial energy metabolism. (Wikipedia) Cardiolipin biosynthesis occurs mainly in the mitochondria, but there also exists an alternative synthesis route for CDP-diacylglycerol that takes place in the endoplasmic reticulum. This second route may supplement this pathway. All membrane-localized enzymes are coloured dark green in the image. First, dihydroxyacetone phosphate (or glycerone phosphate) from glycolysis is used by the cytosolic enzyme glycerol-3-phosphate dehydrogenase [NAD(+)] to synthesize sn-glycerol 3-phosphate. Second, the mitochondrial outer membrane enzyme glycerol-3-phosphate acyltransferase esterifies an acyl-group to the sn-1 position of sn-glycerol 3-phosphate to form 1-acyl-sn-glycerol 3-phosphate (lysophosphatidic acid or LPA). Third, the enzyme 1-acyl-sn-glycerol-3-phosphate acyltransferase converts LPA into phosphatidic acid (PA or 1,2-diacyl-sn-glycerol 3-phosphate) by esterifying an acyl-group to the sn-2 position of the glycerol backbone. PA is then transferred to the inner mitochondrial membrane to continue cardiolipin synthesis. Fourth, magnesium-dependent phosphatidate cytidylyltransferase catalyzes the conversion of PA into CDP-diacylglycerol. Fifth, CDP-diacylglycerol--glycerol-3-phosphate 3-phosphatidyltransferase synthesizes phosphatidylglycerophosphate (PGP). Sixth, phosphatidylglycerophosphatase and protein-tyrosine phosphatase dephosphorylates PGP to form phosphatidylglycerol (PG). Last, cardiolipin synthase catalyzes the synthesis of cardiolipin by transferring a phosphatidyl group from a second CDP-diacylglycerol to PG. It requires a divalent metal cation cofactor.

Steps:
1. NADH + Dihydroxyacetone phosphate + Hydrogen Ion => NAD + Glycerol 3-phosphate; catalyst: Glycerol-3-phosphate dehydrogenase [NAD(+)], cytoplasmic (GPD1)
2. Linoleoyl-CoA + Glycerol 3-phosphate => Coenzyme A + LPA(18:2(9Z,12Z)/0:0); catalyst: Dihydroxyacetone phosphate acyltransferase (GNPAT)
3. LPA(18:2(9Z,12Z)/0:0) + Palmitoleyl-CoA => Coenzyme A + PA(18:2(9Z,12Z)/16:1(9Z)); catalyst: 1-acyl-sn-glycerol-3-phosphate acyltransferase delta (AGPAT4)
4. Transport: PA(18:2(9Z,12Z)/16:1(9Z)) [Mitochondrial Outer Membrane] => PA(18:2(9Z,12Z)/16:1(9Z)) [Mitochondrial Inner Membrane]
5. Cytidine triphosphate + PA(18:2(9Z,12Z)/16:1(9Z)) => CDP-DG(18:2(9Z,12Z)/16:1(9Z)) + Pyrophosphate; catalyst: Phosphatidate cytidylyltransferase 2 (CDS2); EC 2.7.7.41
6. CDP-DG(18:2(9Z,12Z)/16:1(9Z)) + Glycerol 3-phosphate => Cytidine monophosphate + PGP(18:2(9Z,12Z)/16:1(9Z)); catalyst: CDP-diacylglycerol--glycerol-3-phosphate 3-phosphatidyltransferase, mitochondrial (PGS1); EC 2.7.8.5
7. Water + PGP(18:2(9Z,12Z)/16:1(9Z)) => PG(18:2(9Z,12Z)/16:1(9Z)) + Phosphate; catalyst: Protein tyrosine phosphatase, mitochondrial 1 (PTPMT1)
8. PG(18:2(9Z,12Z)/16:1(9Z)) + CDP-DG(20:4(5Z,8Z,11Z,14Z)/16:1(9Z)) => Cytidine monophosphate + CL(18:2(9Z,12Z)/16:1(9Z)/20:4(5Z,8Z,11Z,14Z)/16:1(9Z)); catalyst: CRLS1 protein (CRLS1)

Linked pathways:
Glycolysis via Dihydroxyacetone phosphate

Proteins:
Glycerol-3-phosphate dehydrogenase [NAD(+)], cytoplasmic (GPD1, Q5EA88); Phosphatidate cytidylyltransferase 2 (CDS2, A0JNC1); Dihydroxyacetone phosphate acyltransferase (GNPAT, A4IF87); CDP-diacylglycerol--glycerol-3-phosphate 3-phosphatidyltransferase, mitochondrial (PGS1, Q2KJ28); CRLS1 protein (CRLS1, A5PJS7); Protein tyrosine phosphatase, mitochondrial 1 (PTPMT1, Q2NKZ7); 1-acyl-sn-glycerol-3-phosphate acyltransferase delta (AGPAT4, Q5E9R2)

Metabolites:
CDP-DG(18:2(9Z,12Z)/16:1(9Z)); CDP-DG(20:4(5Z,8Z,11Z,14Z)/16:1(9Z)); CL(18:2(9Z,12Z)/16:1(9Z)/20:4(5Z,8Z,11Z,14Z)/16:1(9Z)); Coenzyme A; Cytidine monophosphate; Cytidine triphosphate; Dihydroxyacetone phosphate; Glycerol 3-phosphate; Hydrogen Ion; LPA(18:2(9Z,12Z)/0:0); Linoleoyl-CoA; NAD; NADH; PA(18:2(9Z,12Z)/16:1(9Z)); PG(18:2(9Z,12Z)/16:1(9Z)); PGP(18:2(9Z,12Z)/16:1(9Z)); Palmitoleyl-CoA; Phosphate; Pyrophosphate; Water

References:
PMID 22409430, PMID 16305752, PMID 19393038